Ether lipid metabolism in Alicyclobacillus acidocaldarius subsp. acidocaldarius (strain ATCC 27009 / DSM 446 / 104-1A)
Subsystem of Path2Models BMID000000140735, a genome-scale metabolic model of Alicyclobacillus acidocaldarius subsp. acidocaldarius (strain ATCC 27009 / DSM 446 / 104-1A). It holds 2 reactions and 1 gene.
The model assigns no subsystems; reactions are grouped by the KEGG pathway of their KEGG reaction, so a group may be only a fragment of its pathway. Arrows are two-way because the pipeline did not curate directions.

- H(+) + phosphoethanolamine + 1-O-(alk-1-enyl)-2-O-acylglycerol <-> 1-(alk-1-enyl)-2-acyl-sn-glycero-3-phosphoethanolamine + H2O in the intracellular. Plasmenylethanolamine ethanolamine phosphohydrolase (EC 3.1.4.3), encoded by Aaci_1827.
- H(+) + 1-(alk-1-enyl)-2-acyl-sn-glycero-3-phosphoethanolamine + CMP <-> 1-O-(alk-1-enyl)-2-O-acylglycerol + CDP-ethanolamine(1-) in the intracellular. R07384 (EC 2.7.8.1), encoded by Aaci_1827.